One subsystem of AGORA2 Staphylococcus aureus subsp aureus JKD6159, a genome-scale metabolic model of Staphylococcus aureus subsp aureus JKD6159, version 2.01: 5 reactions and 5 genes.

- (S)-2-Acetolactate + H+ → (R)-Acetoin + CO2 in the cytosol. acetolactate decarboxylase (EC 4.1.1.5), encoded by SAA6159_RS11460 or SAA6159_RS13550.
- (R)-Acetoin + CoA + NAD+ ⇌ Acetaldehyde + Acetyl-CoA + H+ + NADH in the cytosol. acetoin dehydrogenase complex (EC 2.3.1.190), no gene assigned.
- R R 2 3 Butanediol + NAD+ ⇌ (R)-Acetoin + H+ + NADH in the cytosol. R R butanediol dehydrogenase (EC 1.1.1.4), encoded by SAA6159_RS00550.
- crotonoyl-CoA(4-) + H+ + NADH ⇌ Butanoyl-CoA + NAD+ in the cytosol. acyl-CoA dehydrogenase (butanoyl-CoA) (EC 1.3.8.1), encoded by SAA6159_RS00800 or SAA6159_RS11845.
- H+ + trans-Hex-2-enoyl-CoA + NADH ⇌ Hexanoyl-CoA (n-C6:0CoA) + NAD+ in the cytosol. acyl-CoA dehydrogenase (hexanoyl-CoA) (EC 1.3.8.1), encoded by SAA6159_RS11845 or SAA6159_RS00800.

Genes: SAA6159_RS11460, SAA6159_RS13550, SAA6159_RS00800, SAA6159_RS11845, SAA6159_RS00550

Subsystem: Butanoate metabolism